EciJR904TKs_sbml2_fluxbounds-fixed-v1 (JBEI/limitfluxtocore): genome-scale metabolic model of Escherichia coli str. K-12 substr. MG1655
File EciJR904TKs_sbml2_fluxbounds-fixed-v1.xml in the GitHub repository JBEI/limitfluxtocore.

The model has 1077 reactions, 906 metabolites and 904 genes. Metabolites by compartment: cytosol 620, extra_organism 286.
The model file names no subsystems; reactions are grouped by the subsystem or pathway that their identifiers have in BiGG, VMH, KEGG or MetaCyc, so a group may be only a fragment of its pathway.

Subsystems (reactions, genes):
- Exchange and demand reactions: 143, 0
- Cofactor and Prosthetic Group Biosynthesis: 125, 107
- Alternate Carbon Metabolism: 124, 120
- Nucleotide Salvage Pathway: 86, 37
- Transport, extracellular: 82, 61
- Transport: 82, 138
- Cell Envelope Biosynthesis: 53, 46
- Arginine and proline metabolism: 44, 37
- Oxidative Phosphorylation: 38, 78
- Purine and Pyrimidine Biosynthesis: 23, 21
- Reactions with no subsystem: 22, 25
- Membrane Lipid Metabolism: 21, 19
- Lipopolysaccharide Biosynthesis / Recycling: 20, 16
- Tyrosine, Tryptophan, and Phenylalanine Metabolism: 19, 21
- Glycolysis / Gluconeogenesis: 18, 29
- Valine, leucine, and isoleucine metabolism: 13, 17
- Citric Acid Cycle: 13, 25
- Threonine and Lysine Metabolism: 13, 14
- Histidine metabolism: 9, 8
- Pyruvate metabolism: 8, 22
- Cysteine Metabolism: 8, 10
- Methionine Metabolism: 8, 9
- Alanine and Aspartate Metabolism: 8, 9
- Putative Transporters: 7, 6
- Folate Metabolism: 7, 9
- Pentose phosphate pathway: 7, 8
- Anaplerotic Reactions: 7, 8
- Glycine and Serine Metabolism: 6, 9
- Glutamate metabolism: 5, 11
- Glycerophospholipid metabolism: 5, 1
- ATP-driven transport: 4, 13
- Glyoxylate Metabolism: 4, 5
- Nitrogen metabolism: 3, 3
- Fatty Acid Metabolism: 3, 4
- Glycine, serine, alanine, and threonine metabolism: 3, 3
- Methylglyoxal Metabolism: 3, 3
- ROS Detoxification: 2, 5
- Alternate Carbon: 1, 1
- Methionine and cysteine metabolism: 1, 0
- Purine catabolism: 1, 1
- Purine metabolism: 1, 1
- ARG transport: 1, 1
- Biomass and maintenance functions: 1, 0
- Glycine, serine and threonine metabolism: 1, 1
- Alternate Carbon and Nitrogen source, Amines and Polyamines Metabolism: 1, 1
- Sulfite metabolism: 1, 1
- Secondary transporters: 1, 1
- Heme synthesis: 1, 1
- Galactose metabolism: 1, 1
- Butanoate metabolism: 1, 2
- Energy Metabolism: 1, 5
- Ubiquinone and other terpenoid-quinone biosynthesis: 1, 2
- Polyprenyl Metabolism: 1, 1
- Propanoate metabolism: 1, 2
- Oxidoreduction of electron transfer metabolites: 1, 13
- ORN transport: 1, 4
- Vitamin B6 metabolism: 1, 1
- Phenylalanine metabolism: 1, 1
- Peptidoglycan Metabolism: 1, 0
- Purine synthesis: 1, 1
- Fructose and mannose metabolism: 1, 1
- PEP-dependent transporter: 1, 5
- Selenoamino acid metabolism: 1, 1
- SUCC transport: 1, 1
- FUM transport: 1, 3
- Thiamine metabolism: 1, 0
- Starch and sucrose metabolism: 1, 1
- Glyoxylate and dicarboxylate metabolism: 1, 2

Biomass reaction BiomassEcoli: 0.205 L Serine + 0.126 CTP + 0.035 Putrescine + 0.087 L Cysteine + 5e-05 Acetyl CoA + 5.2e-05 phosphatidylserine Ecoli + 0.488 L Alanine + 3e-06 Succinyl CoA + 0.001 AMP + 0.0276 Peptidoglycan subunit of Escherichia coli + 0.21 L Proline + 0.001935 Phosphatidylethanolamine ecoli + 0.000464 Phosphatidylglycerol Ecoli + 0.0247 dTTP + 0.054 L Tryptophan + 0.146 L Methionine + 0.203 GTP + 0.176 L Phenylalanine + 0.05 5 Methyltetrahydrofolate + 0.0254 dGTP + 45.5608 H2O + 0.428 L Leucine + 0.25 L Glutamate + 0.003 UDPglucose + 6e-06 Coenzyme A + 0.25 L Glutamine + 5e-05 Nicotinamide adenine dinucleotide reduced + 0.0254 dCTP + 0.007 Spermidine + 0.09 L Histidine + 0.000129 Cardiolipin Ecoli + 0.326 L Lysine + 45.7318 ATP + 0.229 L Aspartate + 1e-05 Flavin adenine dinucleotide oxidized + 0.582 Glycine + 0.136 UTP + 0.241 L Threonine + 0.0247 dATP + 0.00013 Nicotinamide adenine dinucleotide phosphate + 0.281 L Arginine + 0.00215 Nicotinamide adenine dinucleotide + 0.131 L Tyrosine + 0.229 L Asparagine + 0.402 L Valine + 0.276 L Isoleucine + 0.154 glycogen + 0.0004 Nicotinamide adenine dinucleotide phosphate reduced + 0.0084 lipopolysaccharide Ecoli => 45.5608 ADP + 45.5603 H + 0.7302 Diphosphate + 45.5628 Phosphate